Pathway: Nucleotide metabolism - Thermus brockianus
KEGG pathway tbc01232
Organism: Thermus brockianus (Prokaryotes > Bacteria > Deinococcota > Thermus)
Projected from a reference pathway through KEGG orthologs, so not all of it need apply to this organism.
Class: Pathway map

## Deoxyribonucleotide biosynthesis, ADP/GDP/CDP/UDP => dATP/dGTP/dCTP/dUTP (module M00053, complete in this genome)
Step 1: ADP => dADP. dADP + Thioredoxin disulfide + H2O <=> Thioredoxin + ADP (R02017, EC 1.17.4.1). Catalysed by ribonucleoside-diphosphate reductase alpha chain: A0O31_00759, A0O31_01812, A0O31_02371; ribonucleoside-diphosphate reductase beta chain: nrdB (A0O31_02244), A0O31_02370.
Step 2: dADP <=> dATP. ATP + dADP <=> ADP + dATP (R01137, EC 2.7.4.6). Catalysed by nucleoside-diphosphate kinase: ndk (A0O31_01227).
Step 3: New starting compound: GDP => dGDP. dGDP + Thioredoxin disulfide + H2O <=> GDP + Thioredoxin (R02019, EC 1.17.4.1). Catalysed by ribonucleoside-diphosphate reductase alpha chain: A0O31_00759, A0O31_01812, A0O31_02371; ribonucleoside-diphosphate reductase beta chain: nrdB, A0O31_02370.
Step 4: dGDP <=> dGTP. ATP + dGDP <=> ADP + dGTP (R01857, EC 2.7.4.6). Catalysed by nucleoside-diphosphate kinase: ndk.
Step 5: New starting compound: CDP => dCDP. dCDP + Thioredoxin disulfide + H2O <=> Thioredoxin + CDP (R02024, EC 1.17.4.1). Catalysed by ribonucleoside-diphosphate reductase alpha chain: A0O31_00759, A0O31_01812, A0O31_02371; ribonucleoside-diphosphate reductase beta chain: nrdB, A0O31_02370.
Step 6: dCDP <=> dCTP. ATP + dCDP <=> ADP + dCTP (R02326, EC 2.7.4.6). Catalysed by nucleoside-diphosphate kinase: ndk.
Step 7: New starting compound: UDP <=> dUDP. dUDP + Thioredoxin disulfide + H2O <=> Thioredoxin + UDP (R02018, EC 1.17.4.1). Catalysed by ribonucleoside-diphosphate reductase alpha chain: A0O31_00759, A0O31_01812, A0O31_02371; ribonucleoside-diphosphate reductase beta chain: nrdB, A0O31_02370.
Step 8: dUDP <=> dUTP. ATP + dUDP <=> ADP + dUTP (R02331, EC 2.7.4.6). Catalysed by nucleoside-diphosphate kinase: ndk.

## Guanine ribonucleotide biosynthesis, IMP => GDP,GTP (module M00050, complete in this genome)
Step 1: IMP => Xanthosine 5'-phosphate. IMP + NAD+ + H2O <=> Xanthosine 5'-phosphate + NADH + H+ (R01130, EC 1.1.1.205). Catalysed by IMP dehydrogenase: A0O31_00564.
Step 2: Xanthosine 5'-phosphate => GMP. ATP + Xanthosine 5'-phosphate + Ammonia <=> AMP + Diphosphate + GMP (R01230, EC 6.3.5.2). Catalysed by GMP synthase (glutamine-hydrolysing): guaA (A0O31_01557). Alternatively: ATP + Xanthosine 5'-phosphate + L-Glutamine + H2O <=> AMP + Diphosphate + GMP + L-Glutamate (R01231, EC 6.3.5.2). Catalysed by GMP synthase (glutamine-hydrolysing): guaA.
Step 3: GMP <=> GDP. ATP + GMP <=> ADP + GDP (R00332, EC 2.7.4.8). Catalysed by guanylate kinase: gmk (A0O31_01508).
Step 4: GDP <=> GTP. ATP + GDP <=> ADP + GTP (R00330, EC 2.7.4.6). Catalysed by nucleoside-diphosphate kinase: ndk.

## Pyrimidine ribonucleotide biosynthesis, UMP => UDP/UTP,CDP/CTP (module M00052, complete in this genome)
Step 1: UMP <=> UDP. ATP + UMP <=> ADP + UDP (R00158, EC 2.7.4.22). Catalysed by uridylate kinase: pyrH (A0O31_00372).
Step 2: UDP <=> UTP. ATP + UDP <=> ADP + UTP (R00156, EC 2.7.4.6). Catalysed by nucleoside-diphosphate kinase: ndk.
Step 3: UTP => CTP. ATP + UTP + Ammonia <=> ADP + Orthophosphate + CTP (R00571, EC 6.3.4.2). Catalysed by CTP synthase: pyrG (A0O31_00650). Alternatively: ATP + UTP + L-Glutamine + H2O <=> ADP + Orthophosphate + CTP + L-Glutamate (R00573, EC 6.3.4.2). Catalysed by CTP synthase: pyrG.
Step 4: CTP <=> CDP. ATP + CDP <=> ADP + CTP (R00570, EC 2.7.4.6). Catalysed by nucleoside-diphosphate kinase: ndk.

## Adenine ribonucleotide biosynthesis, IMP => ADP,ATP (module M00049, complete in this genome)
Step 1: IMP => N6-(1,2-Dicarboxyethyl)-AMP. GTP + IMP + L-Aspartate <=> GDP + Orthophosphate + N6-(1,2-Dicarboxyethyl)-AMP (R01135, EC 6.3.4.4). Catalysed by adenylosuccinate synthase: A0O31_01436.
Step 2: N6-(1,2-Dicarboxyethyl)-AMP => AMP. N6-(1,2-Dicarboxyethyl)-AMP <=> Fumarate + AMP (R01083, EC 4.3.2.2). Catalysed by adenylosuccinate lyase: A0O31_00732.
Step 3: AMP <=> ADP. ATP + AMP <=> 2 ADP (R00127, EC 2.7.4.3). Catalysed by adenylate kinase: A0O31_01477.
Step 4: ADP <=> ATP. ATP + NDP <=> ADP + Nucleoside triphosphate (R00331, EC 2.7.4.6). Catalysed by nucleoside-diphosphate kinase: ndk.

## Pyrimidine deoxyribonucleotide biosynthesis, UDP => dTTP (module M00938, partly present)
Step 1: UDP <=> dUDP. Reaction R02018 (A0O31_00759, A0O31_01812, A0O31_02371, nrdB, A0O31_02370), as in step 7 of module M00053.
Step 2: dUDP <=> dUTP. Reaction R02331 (ndk), as in step 8 of module M00053.
Step 3: dUTP => dUMP. Reaction R02100. No gene is listed for this step.
Step 4: dUMP => dTMP. 5,10-Methylenetetrahydrofolate + dUMP + NADPH + H+ <=> Tetrahydrofolate + dTMP + NADP+ (R06613, EC 2.1.1.148). Catalysed by thymidylate synthase (FAD): thyX (A0O31_00462).
Step 5: dTMP => dTDP. ATP + dTMP <=> ADP + dTDP (R02094, EC 2.7.4.9). Catalysed by dTMP kinase: A0O31_01545.
Step 6: dTDP <=> dTTP. ATP + dTDP <=> ADP + dTTP (R02093, EC 2.7.4.6). Catalysed by nucleoside-diphosphate kinase: ndk.

## Adenine ribonucleotide degradation, AMP => Urate (module M00958, partly present)
Step 1: AMP => IMP. Reaction R00181. No gene is listed for this step.
Step 2: IMP => Inosine. IMP + H2O <=> Inosine + Orthophosphate (R01126, EC 3.1.3.5). Catalysed by 5'/3'-nucleotidase: A0O31_01126, A0O31_02373; 5'-nucleotidase / UDP-sugar diphosphatase: A0O31_00697.
Step 3: From the substrate of step 1: AMP => Adenosine. AMP + H2O <=> Adenosine + Orthophosphate (R00183, EC 3.1.3.5). Catalysed by 5'/3'-nucleotidase: A0O31_01126, A0O31_02373; 5'-nucleotidase / UDP-sugar diphosphatase: A0O31_00697.
Step 4: Adenosine => Inosine. Adenosine + H2O <=> Inosine + Ammonia (R01560, EC 3.5.4.4). Catalysed by purine-nucleoside/S-methyl-5'-thioadenosine phosphorylase / adenosine deaminase: yfiH (A0O31_00722).
Step 5: Inosine <=> Hypoxanthine. Inosine + Orthophosphate <=> Hypoxanthine + alpha-D-Ribose 1-phosphate (R01863, EC 2.4.2.1). Catalysed by purine-nucleoside phosphorylase: A0O31_00486; purine-nucleoside phosphorylase: A0O31_01917; purine-nucleoside/S-methyl-5'-thioadenosine phosphorylase / adenosine deaminase: yfiH.
Step 6: Hypoxanthine => Xanthine. Reaction R01768 or R01769. No gene is listed for this step.
Step 7: Xanthine => Urate. Reaction R02103 or R02107. No gene is listed for this step.

## Guanine ribonucleotide degradation, GMP => Urate (module M00959, partly present)
Step 1: GMP => Guanosine. GMP + H2O <=> Guanosine + Orthophosphate (R01227, EC 3.1.3.5). Catalysed by 5'/3'-nucleotidase: A0O31_01126, A0O31_02373; 5'-nucleotidase / UDP-sugar diphosphatase: A0O31_00697.
Step 2: Guanosine <=> Guanine. Guanosine + Orthophosphate <=> Guanine + alpha-D-Ribose 1-phosphate (R02147, EC 2.4.2.1). Catalysed by purine-nucleoside phosphorylase: A0O31_00486; purine-nucleoside phosphorylase: A0O31_01917; purine-nucleoside/S-methyl-5'-thioadenosine phosphorylase / adenosine deaminase: yfiH.
Step 3: Guanine => Xanthine. Reaction R01676. No gene is listed for this step.
Step 4: Xanthine => Urate. Reaction R02103 or R02107. No gene is listed for this step.

## Further reactions
* Adenine <=> AMP. AMP + Diphosphate <=> Adenine + 5-Phospho-alpha-D-ribose 1-diphosphate (R00190, EC 2.4.2.7). Catalysed by adenine phosphoribosyltransferase: A0O31_01536, A0O31_01537.
* Hypoxanthine => IMP. IMP + Diphosphate <=> Hypoxanthine + 5-Phospho-alpha-D-ribose 1-diphosphate (R01132, EC 2.4.2.8). Catalysed by hypoxanthine phosphoribosyltransferase: A0O31_01439.
* dGTP => Deoxyguanosine. dGTP + H2O <=> Deoxyguanosine + Triphosphate (R01856, EC 3.1.5.1). Catalysed by dGTPase: A0O31_01587.
* dGMP => Deoxyguanosine. dGMP + H2O <=> Deoxyguanosine + Orthophosphate (R01968, EC 3.1.3.5). Catalysed by 5'/3'-nucleotidase: A0O31_01126, A0O31_02373; 5'-nucleotidase / UDP-sugar diphosphatase: A0O31_00697.
* Deoxyguanosine <=> Guanine. Deoxyguanosine + Orthophosphate <=> Guanine + 2-Deoxy-D-ribose 1-phosphate (R01969, EC 2.4.2.1). Catalysed by purine-nucleoside phosphorylase: A0O31_00486; purine-nucleoside phosphorylase: A0O31_01917.
* Guanine => GMP. GMP + Diphosphate <=> Guanine + 5-Phospho-alpha-D-ribose 1-diphosphate (R01229, EC 2.4.2.8). Catalysed by hypoxanthine phosphoribosyltransferase: A0O31_01439.
* dGMP <=> dGDP. ATP + dGMP <=> ADP + dGDP (R02090, EC 2.7.4.8). Catalysed by guanylate kinase: gmk.
* Uracil => UMP. UMP + Diphosphate <=> Uracil + 5-Phospho-alpha-D-ribose 1-diphosphate (R00966, EC 2.4.2.9). Catalysed by uracil phosphoribosyltransferase: upp (A0O31_00680); pyrimidine operon attenuation protein / uracil phosphoribosyltransferase: A0O31_01942.
* UMP => Uridine. UMP + H2O <=> Uridine + Orthophosphate (R00963, EC 3.1.3.5). Catalysed by 5'/3'-nucleotidase: A0O31_01126, A0O31_02373; 5'-nucleotidase / UDP-sugar diphosphatase: A0O31_00697.
* Uridine => UMP. ATP + Uridine <=> ADP + UMP (R00964, EC 2.7.1.48). Catalysed by uridine kinase: A0O31_02169.
* Uridine => UMP. GTP + Uridine <=> GDP + UMP (R00968, EC 2.7.1.48). Catalysed by uridine kinase: A0O31_02169.
* CMP => Cytidine. CMP + H2O <=> Cytidine + Orthophosphate (R00511, EC 3.1.3.5). Catalysed by 5'/3'-nucleotidase: A0O31_01126, A0O31_02373; 5'-nucleotidase / UDP-sugar diphosphatase: A0O31_00697.
* Cytidine => CMP. ATP + Cytidine <=> ADP + CMP (R00513, EC 2.7.1.48). Catalysed by uridine kinase: A0O31_02169.
* CMP <=> CDP. ATP + CMP <=> ADP + CDP (R00512, EC 2.7.4.25). Catalysed by CMP/dCMP kinase: A0O31_00530.
* Cytidine => CMP. GTP + Cytidine <=> GDP + CMP (R00517, EC 2.7.1.48). Catalysed by uridine kinase: A0O31_02169.
* Cytidine => Uridine. Cytidine + H2O <=> Uridine + Ammonia (R01878, EC 3.5.4.5). Catalysed by cytidine deaminase: A0O31_00299.
* dUMP => dUDP. ATP + dUMP <=> ADP + dUDP (R02098, EC 2.7.4.9). Catalysed by dTMP kinase: A0O31_01545.
* dUMP => Deoxyuridine. dUMP + H2O <=> Deoxyuridine + Orthophosphate (R02102, EC 3.1.3.5). Catalysed by 5'/3'-nucleotidase: A0O31_01126, A0O31_02373; 5'-nucleotidase / UDP-sugar diphosphatase: A0O31_00697.
* Deoxyuridine => dUMP. ATP + Deoxyuridine <=> ADP + dUMP (R02099, EC 2.7.1.21). Catalysed by thymidine kinase: tdk (A0O31_02162).
* dCMP => Deoxycytidine. dCMP + H2O <=> Deoxycytidine + Orthophosphate (R01664, EC 3.1.3.5). Catalysed by 5'/3'-nucleotidase: A0O31_01126, A0O31_02373; 5'-nucleotidase / UDP-sugar diphosphatase: A0O31_00697.
* Deoxycytidine => dCMP. ATP + Deoxycytidine <=> ADP + dCMP (R01666, EC 2.7.1.74). Catalysed by deoxyadenosine/deoxycytidine kinase: dck (A0O31_00515).
* dCMP <=> dCDP. ATP + dCMP <=> ADP + dCDP (R01665, EC 2.7.4.25). Catalysed by CMP/dCMP kinase: A0O31_00530.
* Deoxycytidine => Deoxyuridine. Deoxycytidine + H2O <=> Deoxyuridine + Ammonia (R02485, EC 3.5.4.5). Catalysed by cytidine deaminase: A0O31_00299.
* dCTP => dUTP. dCTP + H2O <=> dUTP + Ammonia (R02325, EC 3.5.4.13). Catalysed by dCTP deaminase: dcd (A0O31_00584).
* dTMP => Thymidine. dTMP + H2O <=> Thymidine + Orthophosphate (R01569, EC 3.1.3.5). Catalysed by 5'/3'-nucleotidase: A0O31_01126, A0O31_02373; 5'-nucleotidase / UDP-sugar diphosphatase: A0O31_00697.
* Thymidine => dTMP. ATP + Thymidine <=> ADP + dTMP (R01567, EC 2.7.1.21). Catalysed by thymidine kinase: tdk.
* dTTP => dTMP. dTTP + H2O <=> dTMP + Diphosphate (R11323, EC 3.6.1.-). Catalysed by nucleoside triphosphate pyrophosphatase: A0O31_02020.
* Adenosine <=> Adenine. Adenosine + Orthophosphate <=> Adenine + alpha-D-Ribose 1-phosphate (R01561, EC 2.4.2.1). Catalysed by purine-nucleoside phosphorylase: A0O31_00486; purine-nucleoside phosphorylase: A0O31_01917; purine-nucleoside/S-methyl-5'-thioadenosine phosphorylase / adenosine deaminase: yfiH.
* Xanthine => Xanthosine 5'-phosphate. Xanthosine 5'-phosphate + Diphosphate <=> Xanthine + 5-Phospho-alpha-D-ribose 1-diphosphate (R02142, EC 2.4.2.8). Catalysed by hypoxanthine phosphoribosyltransferase: A0O31_01439.
* Xanthosine 5'-phosphate => Xanthosine. Xanthosine 5'-phosphate + H2O <=> Xanthosine + Orthophosphate (R02719, EC 3.1.3.5). Catalysed by 5'/3'-nucleotidase: A0O31_01126, A0O31_02373; 5'-nucleotidase / UDP-sugar diphosphatase: A0O31_00697.
* Xanthosine <=> Xanthine. Xanthosine + Orthophosphate <=> Xanthine + alpha-D-Ribose 1-phosphate (R02297, EC 2.4.2.1). Catalysed by purine-nucleoside phosphorylase: A0O31_00486; purine-nucleoside phosphorylase: A0O31_01917.
* UTP => UMP. UTP + H2O <=> UMP + Diphosphate (R00662, EC 3.6.1.-). Catalysed by nucleoside triphosphate pyrophosphatase: A0O31_02020.
* CTP => CMP. CTP + H2O <=> CMP + Diphosphate (R00515, EC 3.6.1.-). Catalysed by nucleoside triphosphate pyrophosphatase: A0O31_02020.
* XTP => Xanthosine 5'-phosphate. XTP + H2O <=> Xanthosine 5'-phosphate + Diphosphate (R02720, EC 3.6.1.66). Catalysed by XTP/dITP diphosphohydrolase: A0O31_01035.
* dIDP <=> dITP. ATP + dIDP <=> ADP + dITP (R03530, EC 2.7.4.6). Catalysed by nucleoside-diphosphate kinase: ndk.
* dITP => 2'-Deoxyinosine 5'-phosphate. dITP + H2O <=> 2'-Deoxyinosine 5'-phosphate + Diphosphate (R03531, EC 3.6.1.66). Catalysed by XTP/dITP diphosphohydrolase: A0O31_01035.
* 2'-Deoxyinosine 5'-phosphate => Deoxyinosine. 2'-Deoxyinosine 5'-phosphate + H2O <=> Deoxyinosine + Orthophosphate (R12958, EC 3.1.3.5). Catalysed by 5'/3'-nucleotidase: A0O31_01126, A0O31_02373; 5'-nucleotidase / UDP-sugar diphosphatase: A0O31_00697.
* Deoxyinosine <=> Hypoxanthine. Deoxyinosine + Orthophosphate <=> Hypoxanthine + 2-Deoxy-D-ribose 1-phosphate (R02748, EC 2.4.2.1). Catalysed by purine-nucleoside phosphorylase: A0O31_00486; purine-nucleoside phosphorylase: A0O31_01917.
* IDP <=> ITP. ATP + IDP <=> ADP + ITP (R00722, EC 2.7.4.6). Catalysed by nucleoside-diphosphate kinase: ndk.
* dAMP <=> dADP. ATP + dAMP <=> ADP + dADP (R01547, EC 2.7.4.3). Catalysed by adenylate kinase: A0O31_01477.
* dAMP => Deoxyadenosine. dAMP + H2O <=> Deoxyadenosine + Orthophosphate (R02088, EC 3.1.3.5). Catalysed by 5'/3'-nucleotidase: A0O31_01126, A0O31_02373; 5'-nucleotidase / UDP-sugar diphosphatase: A0O31_00697.
* Deoxyadenosine => dAMP. ATP + Deoxyadenosine <=> ADP + dAMP (R02089, EC 2.7.1.76). Catalysed by deoxyadenosine/deoxycytidine kinase: dck.
* Deoxyadenosine <=> Adenine. Deoxyadenosine + Orthophosphate <=> Adenine + 2-Deoxy-D-ribose 1-phosphate (R02557, EC 2.4.2.1). Catalysed by purine-nucleoside phosphorylase: A0O31_00486; purine-nucleoside phosphorylase: A0O31_01917.

## Modules complete in this genome
* Adenine ribonucleotide biosynthesis, IMP => ADP,ATP (M00049)
* Guanine ribonucleotide biosynthesis, IMP => GDP,GTP (M00050)
* Pyrimidine ribonucleotide biosynthesis, UMP => UDP/UTP,CDP/CTP (M00052)
* Deoxyribonucleotide biosynthesis, ADP/GDP/CDP/UDP => dATP/dGTP/dCTP/dUTP (M00053)
